Methane metabolism in Arthrobacter arilaitensis (strain DSM 16368 / CIP 108037 / JCM 13566 / Re117)
Subsystem of Path2Models BMID000000141900, a genome-scale metabolic model of Arthrobacter arilaitensis (strain DSM 16368 / CIP 108037 / JCM 13566 / Re117). It holds 25 reactions and 57 genes.
The model assigns no subsystems; reactions are grouped by the KEGG pathway of their KEGG reaction, so a group may be only a fragment of its pathway. Arrows are two-way because the pipeline did not curate directions.

1. D-fructose-1,6-bisphosphate D-glyceraldehyde-3-phosphate-lyase (glycerone-phosphate-forming), EC 4.1.2.13
   D-fructofuranose 1,6-bisphosphate(4-) <-> D-glyceraldehyde 3-phosphate + glycerone phosphate  (intracellular)
   Genes: fbaA or MetaCyc_GI6T_226_MONOMER
   KEGG R01068, R01070

2. ATP:D-fructose-6-phosphate 1-phosphotransferase, EC 2.7.1.11
   H(+) + D-fructofuranose 1,6-bisphosphate(4-) + ADP <-> ATP + beta-D-fructofuranose 6-phosphate(2-)  (intracellular)
   Genes: AARI_RS12850 or glpX or MetaCyc_GI6T_2574_MONOMER
   KEGG R00756, R04779

3. D-Fructose-1,6-bisphosphate 1-phosphohydrolase, EC 3.1.3.11
   H2O + D-fructofuranose 1,6-bisphosphate(4-) <-> beta-D-fructofuranose 6-phosphate(2-) + phosphate  (intracellular)
   Genes: glpX or AARI_RS12850 or MetaCyc_GI6T_829_MONOMER
   KEGG R00762, R04780

4. D-arabino-hex-3-ulose-6-phosphate isomerase, EC 5.3.1.27
   beta-D-fructofuranose 6-phosphate(2-) <-> D-arabino-hex-3-ulose 6-phosphate(2-)  (intracellular)
   Genes: hxlB or MetaCyc_GI6T_714_MONOMER
   KEGG R05339, R09780

5. D-arabino-hex-3-ulose-6-phosphate formaldehyde-lyase (D-ribulose-5-phosphate-forming), EC 4.1.2.-, 4.1.2.43
   D-ribulose 5-phosphate(2-) + formaldehyde <-> D-arabino-hex-3-ulose 6-phosphate(2-)  (intracellular)
   Genes: hxlA or MetaCyc_GI6T_715_MONOMER
   KEGG R05338

6. 3-Phosphoserine:2-oxoglutarate aminotransferase, EC 2.6.1.52
   2-oxoglutarate + O-phospho-L-serine <-> 3-phospho-hydroxypyruvate + L-glutamate  (intracellular)
   Genes: serC or MetaCyc_GI6T_615_MONOMER
   KEGG R04173

7. 3-Phospho-D-glycerate:NAD+ 2-oxidoreductase, EC 1.1.1.95
   H(+) + NADH(2-) + 3-phospho-hydroxypyruvate <-> 3-phospho-D-glycerate + NAD(+)  (intracellular)
   Genes: serA or MetaCyc_GI6T_1516_MONOMER
   KEGG R01513

8. 2-Phospho-D-glycerate 2,3-phosphomutase, EC 5.4.2.1, 5.4.2.4
   3-phospho-D-glycerate <-> 2-phospho-D-glycerate  (intracellular)
   Genes: AARI_RS01645 or AARI_RS02040 or AARI_RS03060 or AARI_RS03635 or MetaCyc_GI6T_272_MONOMER or MetaCyc_GI6T_355_MONOMER or MetaCyc_GI6T_680_MONOMER or MetaCyc_GI6T_2402_MONOMER or MetaCyc_GI6T_2666_MONOMER or MetaCyc_GI6T_3060_MONOMER or MetaCyc_GI6T_566_MONOMER
   KEGG R01518

9. 2-phospho-D-glycerate hydro-lyase (phosphoenolpyruvate-forming), EC 4.2.1.11
   H2O + phosphoenolpyruvate <-> 2-phospho-D-glycerate  (intracellular)
   Genes: eno or MetaCyc_GI6T_801_MONOMER
   KEGG R00658

10. methanol:NAD+ oxidoreductase, EC 1.1.1.244
   H(+) + NADH(2-) + formaldehyde <-> methanol + NAD(+)  (intracellular)
   Genes: katG or AARI_RS04085 or AARI_RS08105
   KEGG R00605

11. Methanol:oxygen oxidereductase, EC 1.1.3.13
   hydrogen peroxide + formaldehyde <-> methanol + dioxygen  (intracellular)
   Genes: katG or AARI_RS04085 or AARI_RS08105
   KEGG R00608

12. methanol:ferricytochrome-c oxidoreductase, EC 1.1.2.7
   2 H(+) + 2 ferrocytochrome c + formaldehyde <-> methanol + 2 ferricytochrome c  (intracellular)
   Genes: katG or AARI_RS04085 or AARI_RS08105
   KEGG R01146

13. (S)-malate:NAD+ oxidoreductase, EC 1.1.1.299, 1.1.1.37, 1.1.1.38
   H(+) + NADH(2-) + oxaloacetate <-> NAD(+) + (S)-malate  (intracellular)
   KEGG R00342

14. Formate:NAD+ oxidoreductase, EC 1.2.1.2
   formate + NAD(+) <-> NADH(2-) + CO(2)  (intracellular)
   Genes: MetaCyc_GI6T_3104_MONOMER
   KEGG R00519

15. pyruvate:ferredoxin 2-oxidoreductase (CoA-acetylating), EC 1.2.7.-, 1.2.7.1
   H(+) + CO(2) + reduced ferredoxin + acetyl-CoA(4-) <-> CoA + oxidized ferredoxin + pyruvate  (intracellular)
   Genes: AARI_RS04710 or pdhA or AARI_RS05520 or AARI_RS05525 or AARI_RS05855 or AARI_RS05860 or aceE or lpdA or AARI_RS13115 or AARI_RS13120 or pdhA or AARI_RS15310 or AARI_RS15315 or pdhA
   KEGG R01196

16. ATP:pyruvate,water phosphotransferase, EC 2.7.9.2
   H2O + pyruvate + ATP <-> 2 H(+) + AMP + phosphoenolpyruvate + phosphate  (intracellular)
   Genes: pyk
   KEGG R00199

17. phosphate:oxaloacetate carboxy-lyase (adding phosphate;phosphoenolpyruvate-forming), EC 4.1.1.31
   H(+) + oxaloacetate + phosphate <-> CO(2) + H2O + phosphoenolpyruvate  (intracellular)
   Genes: AARI_RS02930
   KEGG R00345

18. O-phospho-L-serine phosphohydrolase, EC 3.1.3.2, 3.1.3.26, 3.1.3.3, 3.1.3.8
   H2O + O-phospho-L-serine <-> L-serine + phosphate  (intracellular)
   Genes: serB or MetaCyc_GI6T_1741_MONOMER
   KEGG R00582

19. L-Serine:glyoxylate aminotransferase, EC 2.6.1.45
   L-serine + glyoxylate <-> glycine + 3-hydroxypyruvate  (intracellular)
   Genes: AARI_RS05795 or glyA or glyA
   KEGG R00588

20. 5,10-Methylenetetrahydrofolate:glycine hydroxymethyltransferase, EC 2.1.2.1
   (6R)-5,10-methylenetetrahydrofolate + H2O + glycine <-> L-serine + (6S)-5,6,7,8-tetrahydrofolate  (intracellular)
   Genes: glyA or glyA or gcvT or MetaCyc_GI6T_2824_MONOMER or MetaCyc_GI6T_2928_MONOMER
   KEGG R00945

21. 5,10-methylenetetrahydromethanopterin:glycine hydroxymethyltransferase, EC 2.1.2.-, 2.1.2.1
   H2O + glycine + 5,10-methylenetetrahydromethanopterin(3-) <-> L-serine + 5,6,7,8-tetrahydromethanopterin(3-)  (intracellular)
   Genes: glyA or glyA
   KEGG R09099

22. S-(hydroxymethyl)glutathione synthase, EC 4.4.1.22
   formaldehyde + glutathione <-> S-(hydroxymethyl)glutathione(1-)  (intracellular)
   KEGG R06982

23. ATP:acetate phosphotransferase, EC 2.7.2.1, 2.7.2.15
   acetyl phosphate(2-) + ADP <-> acetate + ATP  (intracellular)
   KEGG R00315

24. Acetate:CoA ligase (AMP-forming), EC 6.2.1.1
   diphosphate(3-) + AMP + acetyl-CoA(4-) <-> CoA + acetate + ATP  (intracellular)
   Genes: acs or AARI_RS08245 or AARI_RS08250 or acs or MetaCyc_GI6T_278_MONOMER or MetaCyc_GI6T_2705_MONOMER
   KEGG R00235

25. acetyl-CoA:phosphate acetyltransferase, EC 2.3.1.8
   CoA + acetyl phosphate(2-) <-> acetyl-CoA(4-) + phosphate  (intracellular)
   KEGG R00230

Genes: fbaA, MetaCyc_GI6T_226_MONOMER, eno, MetaCyc_GI6T_801_MONOMER, AARI_RS01645, AARI_RS02040, AARI_RS03060, AARI_RS03635, MetaCyc_GI6T_272_MONOMER, MetaCyc_GI6T_355_MONOMER, MetaCyc_GI6T_680_MONOMER, MetaCyc_GI6T_2402_MONOMER, MetaCyc_GI6T_2666_MONOMER, MetaCyc_GI6T_3060_MONOMER, MetaCyc_GI6T_566_MONOMER, AARI_RS12850, glpX, MetaCyc_GI6T_2574_MONOMER, MetaCyc_GI6T_829_MONOMER, acs, AARI_RS08245, AARI_RS08250, MetaCyc_GI6T_278_MONOMER, MetaCyc_GI6T_2705_MONOMER, hxlA, MetaCyc_GI6T_715_MONOMER, hxlB, MetaCyc_GI6T_714_MONOMER, AARI_RS05795, glyA, serA, MetaCyc_GI6T_1516_MONOMER, serC, MetaCyc_GI6T_615_MONOMER, serB, MetaCyc_GI6T_1741_MONOMER, gcvT, MetaCyc_GI6T_2824_MONOMER, MetaCyc_GI6T_2928_MONOMER, katG, AARI_RS04085, AARI_RS08105, AARI_RS04710, pdhA, AARI_RS05520, AARI_RS05525, AARI_RS05855, AARI_RS05860, aceE, lpdA, AARI_RS13115, AARI_RS13120, AARI_RS15310, AARI_RS15315, AARI_RS02930, pyk, MetaCyc_GI6T_3104_MONOMER